Path2Models BMID000000140390: alpha-Linolenic acid metabolism
Organism: Lactobacillus kefiranofaciens (strain ZW3)
1 reaction and 1 gene.
The model assigns no subsystems; reactions are grouped by the KEGG pathway of their KEGG reaction, so a group may be only a fragment of its pathway. Arrows are two-way because the pipeline did not curate directions.

1. R07902, EC 3.1.2.20, 3.2.1.-
   H2O + jasmonoyl-CoA <=> H(+) + CoA + (+)-7-iso-jasmonate  (intracellular)
   Genes: MetaCyc_GHZJ_455_MONOMER